The Consensus Genome-Scale Metabolic Model of Yeast (hongzhonglu/digital_cell_course): Glycine, serine and threonine metabolism
Organism: Saccharomyces cerevisiae S288C
23 reactions and 20 genes.

- ATP + L-aspartate → 4-phospho-L-aspartate + ADP in the cytoplasm. aspartate kinase (EC 2.7.2.4), encoded by HOM3. PMID 9315655.
- 4-phospho-L-aspartate + H+ + NADPH → L-aspartate 4-semialdehyde + NADP(+) + phosphate in the cytoplasm. aspartate-semialdehyde dehydrogenase (EC 1.2.1.11), encoded by HOM2. PMID 2570346.
- H+ + L-aspartate 4-semialdehyde + NADH → L-homoserine + NAD in the cytoplasm. homoserine dehydrogenase (NADH) (EC 1.1.1.3), encoded by HOM6. PMID 8500624, 11341914.
- ATP + L-homoserine → ADP + H+ + O-phospho-L-homoserine in the cytoplasm. homoserine kinase (EC 2.7.1.39), encoded by THR1. PMID 8973190.
- H2O + O-phospho-L-homoserine → L-threonine + phosphate in the cytoplasm. threonine synthase (EC 4.2.3.1), encoded by THR4. PMID 8082795.
- L-threonine → 2-oxobutanoate + ammonium in the cytoplasm. L-threonine deaminase (EC 4.3.1.17, 4.3.1.19), encoded by CHA1. PMID 1628804.
- L-allothreonine + NADP(+) ⇌ H+ + L-2-amino-3-oxobutanoate + NADPH in the cytoplasm. L-allo-threonine dehydrogenase (EC 1.1.1.381), encoded by ORA1. PMID 12535615.
- coenzyme A + L-2-amino-3-oxobutanoate → acetyl-CoA + L-glycine in the cytoplasm. glycine C-acetyltransferase, no gene assigned. PMID 3086094.
- L-serine + THF ⇌ 5,10-methylenetetrahydrofolate + H2O + L-glycine in the cytoplasm. glycine hydroxymethyltransferase (EC 2.1.2.1), encoded by SHM2. PMID 8852837. alternative MetaNetX ID MNXR124474 (PR #220)
- H+ + L-2-amino-3-oxobutanoate → aminoacetone + carbon dioxide in the cytoplasm. L-2-amino-3-oxobutanoate decarboxylation (spontaneous), no gene assigned.
- aminoacetone + H2O + oxygen → ammonium + hydrogen peroxide + methylglyoxal in the cytoplasm. Aminoacetone:oxygen oxidoreductase(deaminating)(flavin-containing), no gene assigned. PMID 3086094.
- L-serine + NADP(+) → H+ + L-alpha-formylglycine + NADPH in the cytoplasm. L-serine dehydrogenase (EC 1.1.1.381), encoded by ORA1. PMID 12535615.
- L-serine + THF ⇌ 5,10-methylenetetrahydrofolate + H2O + L-glycine in the mitochondrion. glycine hydroxymethyltransferase (EC 2.1.2.1), encoded by SHM1. PMID 22672422, 8852837. alternative MetaNetX ID MNXR124474 (PR #220)
- L-glycine + NAD + THF → 5,10-methylenetetrahydrofolate + ammonium + carbon dioxide + NADH in the mitochondrion. glycine cleavage system (EC 1.4.4.2, 1.8.1.4, 2.1.2.10), encoded by GCV3 and GCV1 and LPD1 and GCV2.
- dihydrolipoamide + NAD → H+ + lipoamide + NADH in the mitochondrion. glycine-cleavage complex (lipoamide) (EC 1.2.4.2, 1.4.4.2, 1.8.1.4, 2.1.2.10, 2.3.1.61), encoded by (GCV3 and GCV1 and LPD1 and GCV2) or (KGD2 and LPD1 and KGD1).
- 3-phosphonato-D-glycerate(3-) + NAD → 3-phospho-hydroxypyruvate + H+ + NADH in the cytoplasm. phosphoglycerate dehydrogenase (EC 1.1.1.399, 1.1.1.95), encoded by SER3 or SER33. PMID 12525494.
- 3-phospho-hydroxypyruvate + L-glutamate → 2-oxoglutarate + 3-phospho-serine in the cytoplasm. phosphoserine transaminase (EC 2.6.1.52), encoded by SER1. PMID 8017107.
- NAD + 2-hydroxyglutarate ⇌ 2-oxoglutarate + H+ + NADH in the cytoplasm. phosphoglycerate dehydrogenase (EC 1.1.1.95), encoded by SER33 or SER3. metabolites observed in metabolomics data (PR #156)
- 3-phospho-serine + H2O → L-serine + phosphate in the cytoplasm. phosphoserine phosphatase (L-serine) (EC 3.1.3.3), encoded by SER2. PMID 1326413.
- L-serine → ammonium + pyruvate in the cytoplasm. L-serine deaminase (EC 4.3.1.17, 4.3.1.19), encoded by CHA1. PMID 2194168.
- H2O + O-phospho-L-threonine → L-threonine + phosphate in the cytoplasm. acid phosphatase / phosphotransferase (EC 3.1.3.-), no gene assigned. added after the Biolog update (PR #149); rhea:30579;O-phospho-L-threonine_P Source
- H2O + O-phosphonatooxy-D-serine(2-) ⇌ phosphate + D-Serine in the cytoplasm. D-O-Phosphoserine phosphohydrolase (EC 3.1.3.3), no gene assigned. added after the Biolog update (PR #149); rhea:24873;O-phosphonatooxy-D-serine(2-)_P Source
- D-Serine → ammonium + pyruvate in the cytoplasm. D-serine ammonia-lyase (EC 4.3.1.18), encoded by DSD1. added after new annotation (PR #142) | rxnDirection curated (PR #227)

Genes: HOM3, HOM2, GCV3, GCV1, LPD1, GCV2, SHM2, SHM1, KGD2, KGD1, HOM6, THR1, ORA1, CHA1, SER3, SER33, SER2, SER1, THR4, DSD1